glycolysis IV (plant cytosol) in an organism or community that the file does not name
Subsystem of E_rectale_ATCC33656 (cumbof/muODE), a genome-scale metabolic model of an organism or community that the file does not name. It holds 37 reactions and 10 genes.

1. 2-phospho-D-glycerate hydro-lyase (phosphoenolpyruvate-forming), EC 4.2.1.11
   2-Phospho-D-glycerate <-> H2O + Phosphoenolpyruvate  (cytosol)
   Genes: NC_012781_1_2499

2. ATP:pyruvate 2-O-phosphotransferase, EC 2.7.1.40
   H+ + ADP + Phosphoenolpyruvate -> Pyruvate + ATP  (cytosol)
   Genes: NC_012781_1_2815

3. GTP:pyruvate 2-O-phosphotransferase, EC 2.7.1.40
   H+ + Phosphoenolpyruvate + GDP -> Pyruvate + GTP  (cytosol)
   Genes: NC_012781_1_2815

4. CTP:pyruvate 2-O-phosphotransferase, EC 2.7.1.40
   H+ + Phosphoenolpyruvate + CDP -> Pyruvate + CTP  (cytosol)
   Genes: NC_012781_1_2815

5. CTP:D-fructose-6-phosphate 1-phosphotransferase, EC 2.7.1.11
   CTP + D-fructose-6-phosphate -> H+ + CDP + D-fructose-1,6-bisphosphate  (cytosol)
   Genes: NC_012781_1_289 or NC_012781_1_914

6. D-fructose-1,6-bisphosphate D-glyceraldehyde-3-phosphate-lyase (glycerone-phosphate-forming), EC 4.1.2.13
   D-fructose-1,6-bisphosphate <-> Glycerone-phosphate + Glyceraldehyde3-phosphate  (cytosol)
   Genes: NC_012781_1_608

7. D-glyceraldehyde-3-phosphate aldose-ketose-isomerase, EC 5.3.1.1
   Glyceraldehyde3-phosphate <-> Glycerone-phosphate  (cytosol)
   Genes: NC_012781_1_1332

8. Sedoheptulose 1,7-bisphosphate D-glyceraldehyde-3-phosphate-lyase, EC 4.1.2.13
   Sedoheptulose 1,7-bisphosphate <-> Glycerone-phosphate + D-Erythrose4-phosphate  (cytosol)
   Genes: NC_012781_1_608

9. D-Fructose 1-phosphate D-glyceraldehyde-3-phosphate-lyase, EC 4.1.2.13
   D-fructose-1-phosphate <-> Glycerone-phosphate + D-Glyceraldehyde  (cytosol)
   Genes: NC_012781_1_608

10. beta-D-fructose-1,6-bisphosphate D-glyceraldehyde-3-phosphate-lyase (glycerone-phosphate-forming), EC 4.1.2.13
   1,6-di-O-phosphonato-beta-D-fructofuranose <-> Glycerone-phosphate + Glyceraldehyde3-phosphate  (cytosol)
   Genes: NC_012781_1_608

11. D-glyceraldehyde 3-phosphate:NADP+ oxidoreductase, EC 1.2.1.9
   H2O + NADP + Glyceraldehyde3-phosphate -> 2 H+ + NADPH + 3-Phosphoglycerate  (cytosol)

12. ATP:3-phospho-D-glycerate 1-phosphotransferase, EC 2.7.2.3
   ATP + 3-Phosphoglycerate <-> ADP + 1,3-Bisphospho-D-glycerate  (cytosol)
   Genes: NC_012781_1_1331

13. D-Glyceraldehyde-3-phosphate:NAD+ oxidoreductase(phosphorylating), EC 1.2.1.12
   Phosphate + NAD + Glyceraldehyde3-phosphate <-> H+ + NADH + 1,3-Bisphospho-D-glycerate  (cytosol)
   Genes: NC_012781_1_1330

14. 2-Phospho-D-glycerate 2,3-phosphomutase, EC 5.4.2.12
   2-Phospho-D-glycerate <-> 3-Phosphoglycerate  (cytosol)
   Genes: NC_012781_1_1333

15. CTP:Sedoheptulose 7-phosphate 1-phosphotransferase, EC 2.7.1.11
   CTP + Sedoheptulose7-phosphate -> H+ + CDP + Sedoheptulose 1,7-bisphosphate  (cytosol)
   Genes: NC_012781_1_289 or NC_012781_1_914

16. CTP:D-Tagatose 6-phosphate 1-phosphotransferase, EC 2.7.1.11
   CTP + D-Tagatose 6-phosphate -> H+ + CDP + D-Tagatose 1,6-biphosphate  (cytosol)
   Genes: NC_012781_1_289 or NC_012781_1_914

17. CTP:D-fructose-6-phosphate 1-phosphotransferase, EC 2.7.1.11
   CTP + 6-O-phosphonato-beta-D-fructofuranose -> H+ + CDP + 1,6-di-O-phosphonato-beta-D-fructofuranose  (cytosol)
   Genes: NC_012781_1_289 or NC_012781_1_914

18. UTP:pyruvate 2-O-phosphotransferase, EC 2.7.1.40
   H+ + UDP + Phosphoenolpyruvate -> Pyruvate + UTP  (cytosol)
   Genes: NC_012781_1_2815

19. UTP:D-fructose-6-phosphate 1-phosphotransferase, EC 2.7.1.11
   UTP + D-fructose-6-phosphate -> H+ + UDP + D-fructose-1,6-bisphosphate  (cytosol)
   Genes: NC_012781_1_289 or NC_012781_1_914

20. UTP:Sedoheptulose 7-phosphate 1-phosphotransferase, EC 2.7.1.11
   UTP + Sedoheptulose7-phosphate -> H+ + UDP + Sedoheptulose 1,7-bisphosphate  (cytosol)
   Genes: NC_012781_1_289 or NC_012781_1_914

21. UTP:D-Tagatose 6-phosphate 1-phosphotransferase, EC 2.7.1.11
   UTP + D-Tagatose 6-phosphate -> H+ + UDP + D-Tagatose 1,6-biphosphate  (cytosol)
   Genes: NC_012781_1_289 or NC_012781_1_914

22. UTP:D-fructose-6-phosphate 1-phosphotransferase, EC 2.7.1.11
   UTP + 6-O-phosphonato-beta-D-fructofuranose -> H+ + UDP + 1,6-di-O-phosphonato-beta-D-fructofuranose  (cytosol)
   Genes: NC_012781_1_289 or NC_012781_1_914

23. ITP:pyruvate 2-O-phosphotransferase, EC 2.7.1.40
   H+ + Phosphoenolpyruvate + IDP -> Pyruvate + ITP  (cytosol)
   Genes: NC_012781_1_2815

24. ITP:D-fructose-6-phosphate 1-phosphotransferase, EC 2.7.1.11
   ITP + D-fructose-6-phosphate -> H+ + IDP + D-fructose-1,6-bisphosphate  (cytosol)
   Genes: NC_012781_1_289 or NC_012781_1_914

25. ITP:Sedoheptulose 7-phosphate 1-phosphotransferase, EC 2.7.1.11
   ITP + Sedoheptulose7-phosphate -> H+ + IDP + Sedoheptulose 1,7-bisphosphate  (cytosol)
   Genes: NC_012781_1_289 or NC_012781_1_914

26. ITP:D-Tagatose 6-phosphate 1-phosphotransferase, EC 2.7.1.11
   ITP + D-Tagatose 6-phosphate -> H+ + IDP + D-Tagatose 1,6-biphosphate  (cytosol)
   Genes: NC_012781_1_289 or NC_012781_1_914

27. ITP:D-fructose-6-phosphate 1-phosphotransferase, EC 2.7.1.11
   ITP + 6-O-phosphonato-beta-D-fructofuranose -> H+ + IDP + 1,6-di-O-phosphonato-beta-D-fructofuranose  (cytosol)
   Genes: NC_012781_1_289 or NC_012781_1_914

28. dATP:pyruvate 2-O-phosphotransferase, EC 2.7.1.40
   H+ + Phosphoenolpyruvate + dADP -> Pyruvate + dATP  (cytosol)
   Genes: NC_012781_1_2815

29. dGTP:pyruvate 2-O-phosphotransferase, EC 2.7.1.40
   H+ + Phosphoenolpyruvate + dGDP -> Pyruvate + dGTP  (cytosol)
   Genes: NC_012781_1_2815

30. NTP:pyruvate O2-phosphotransferase, EC 2.7.1.40
   H+ + Phosphoenolpyruvate + NDP -> Pyruvate + NTP  (cytosol)
   Genes: NC_012781_1_2815

31. ATP:D-fructose-6-phosphate 1-phosphotransferase, EC 2.7.1.11
   ATP + D-fructose-6-phosphate -> H+ + ADP + D-fructose-1,6-bisphosphate  (cytosol)
   Genes: NC_012781_1_289 or NC_012781_1_914

32. diphosphate:D-fructose-6-phosphate 1-phosphotransferase, EC 2.7.1.90
   PPi + D-fructose-6-phosphate -> Phosphate + H+ + D-fructose-1,6-bisphosphate  (cytosol)
   Genes: NC_012781_1_2052 or NC_012781_1_289 or NC_012781_1_914

33. ATP:Sedoheptulose 7-phosphate 1-phosphotransferase, EC 2.7.1.11
   ATP + Sedoheptulose7-phosphate -> H+ + ADP + Sedoheptulose 1,7-bisphosphate  (cytosol)
   Genes: NC_012781_1_289 or NC_012781_1_914

34. ATP:D-tagatose-6-phosphate 1-phosphotransferase, EC 2.7.1.11
   ATP + D-Tagatose 6-phosphate -> H+ + ADP + D-Tagatose 1,6-biphosphate  (cytosol)
   Genes: NC_012781_1_289 or NC_012781_1_914

35. 3-Phospho-D-erythronate hydro-lyase, EC 4.2.1.11
   3-Phospho-D-erythronate <-> H2O + Phosphoenol-4-deoxy-3-tetrulosonate  (cytosol)
   Genes: NC_012781_1_2499

36. diphosphate:beta-D-fructose-6-phosphate 1-phosphotransferase, EC 2.7.1.90
   PPi + 6-O-phosphonato-beta-D-fructofuranose -> Phosphate + H+ + 1,6-di-O-phosphonato-beta-D-fructofuranose  (cytosol)
   Genes: NC_012781_1_2052 or NC_012781_1_289 or NC_012781_1_914

37. ATP:D-fructose-6-phosphate 1-phosphotransferase, EC 2.7.1.11
   ATP + 6-O-phosphonato-beta-D-fructofuranose -> H+ + ADP + 1,6-di-O-phosphonato-beta-D-fructofuranose  (cytosol)
   Genes: NC_012781_1_289 or NC_012781_1_914